Nitrogen metabolism in Veillonella atypica
Subsystem of 39777.9 (emmamglass/PATHGENN), a genome-scale metabolic model of Veillonella atypica. It holds 5 reactions and 8 genes.
The model file names no subsystems; reactions are grouped by the subsystem or pathway that their identifiers have in BiGG, VMH, KEGG or MetaCyc, so a group may be only a fragment of its pathway.
Identifiers like vat:B7L28_03380 are KEGG genes, often of other species, which seem to stand in for this genome's matching genes.

1. ethylnitronate:oxygen 2-oxidoreductase (nitrite-forming) (rxn14250_c), EC 1.13.12.16
   Ethylnitronate + O2 + H+ + FMNH2 <=> Acetaldehyde + Nitrite + H2O + FMN  (cytosol)
   Genes: vat:B7L28_03380

2. ammonium-hydroxide:NADP+ oxidoreductase (rxn14028_c), EC 1.7.1.4
   3 NADH + 4 H+ + Nitrite => NH4OH + H2O + 3 NAD  (cytosol)
   Genes: otr:OTERR_09620 or coh:EAV92_06090

3. ATP:carbamate phosphotransferase (rxn01016_c), EC 2.7.2.2
   Carbamate + ATP <=> ADP + Carbamoylphosphate  (cytosol)
   Genes: vat:B7L28_00175 or haxi:HAALTHF_04080n or vat:B7L28_00180

4. reduced ferredoxin:dinitrogen oxidoreductase (ATP-hydrolysing) (rxn06874_c), EC 1.18.6.1
   N2 + 16 H2O + 16 ATP + 8 Reducedferredoxin <=> 16 ADP + 16 Phosphate + 2 NH3 + 6 H+ + 8 Oxidizedferredoxin + H2  (cytosol)
   Genes: ctyk:CTK_C16040

5. Hydroxylamine Reductase (Nadh) (rxn27936_c), EC 1.7.1.10, 1.7.99.1
   Hydroxylamine + NADH + 2 H+ => H2O + NAD + NH3  (cytosol)
   Genes: vat:B7L28_07770

Genes: vat:B7L28_03380, vat:B7L28_00175, haxi:HAALTHF_04080n, vat:B7L28_00180, otr:OTERR_09620, coh:EAV92_06090, ctyk:CTK_C16040, vat:B7L28_07770